A KEGG organism pathway
Organism: Salmonella bongori serovar 48:z41:-- (Prokaryotes > Bacteria > Enterobacteria > Salmonella)
The steps and any description are KEGG's general ones. This genome's genes are matched to them by orthology.

Genes:
  N643_05405: glyceraldehyde-3-phosphate dehydrogenase [K00134; EC 1.2.1.12]
  N643_12200: type III secretion system needle complex protein PrgI [K03221]
  N643_12195: type III secretion system needle complex protein PrgJ [K22487]

Name of this pathway: Pathogenic Escherichia coli infection - Salmonella bongori serovar 48:z41:--
KEGG pathway sbv05130
Class: Human Diseases > Infectious disease: bacterial
